A KEGG organism pathway
Organism: Cutibacterium acnes KCOM 1861 (= ChDC B594) (Prokaryotes > Bacteria > Actinomycetota > Cutibacterium)
Derived from the reference map by orthology, which does not show that the pathway is active here.

Reaction sequence 1:
1. 3-Phospho-D-glycerate => 3-Phosphonooxypyruvate. 3-Phospho-D-glycerate + NAD+ <=> 3-Phosphonooxypyruvate + NADH + H+ (R01513, EC 1.1.1.95). Catalysed by D-3-phosphoglycerate dehydrogenase / 2-oxoglutarate reductase: RN83_00260, RN83_06745.
2. 3-Phosphonooxypyruvate => O-Phospho-L-serine. O-Phospho-L-serine + 2-Oxoglutarate <=> 3-Phosphonooxypyruvate + L-Glutamate (R04173, EC 2.6.1.52). Catalysed by phosphoserine aminotransferase: RN83_02915.
3. O-Phospho-L-serine => L-Serine. O-Phospho-L-serine + H2O <=> L-Serine + Orthophosphate (R00582, EC 3.1.3.3). Catalysed by phosphoserine phosphatase: RN83_10555.

Reaction sequence 2 (genes listed for only part of it):
1. D-Ribulose 5-phosphate + Formaldehyde => D-arabino-Hex-3-ulose 6-phosphate. Reaction R05338. No gene is listed for this step.
2. D-arabino-Hex-3-ulose 6-phosphate => D-Fructose 6-phosphate. Reaction R05339. No gene is listed for this step.
3. D-Fructose 6-phosphate => D-Fructose 1,6-bisphosphate. ATP + D-Fructose 6-phosphate <=> ADP + D-Fructose 1,6-bisphosphate (R00756, EC 2.7.1.11). Catalysed by 6-phosphofructokinase 1: RN83_11635; 6-phosphofructokinase 2: RN83_01170; ATP-dependent phosphofructokinase / diphosphate-dependent phosphofructokinase: RN83_00880.
4. D-Fructose 1,6-bisphosphate <=> D-Glyceraldehyde 3-phosphate. D-Fructose 1,6-bisphosphate <=> Glycerone phosphate + D-Glyceraldehyde 3-phosphate (R01068, EC 4.1.2.13). Catalysed by fructose-bisphosphate aldolase, class I: RN83_10430; fructose-bisphosphate aldolase, class II: RN83_10370.

Further reactions:
Glycine => L-Serine. 5,10-Methylenetetrahydrofolate + Glycine + H2O <=> Tetrahydrofolate + L-Serine (R00945, EC 2.1.2.1). Catalysed by glycine hydroxymethyltransferase: RN83_02320.
2-Phospho-D-glycerate <=> Phosphoenolpyruvate. 2-Phospho-D-glycerate <=> Phosphoenolpyruvate + H2O (R00658, EC 4.2.1.11). Catalysed by enolase 1/2/3: eno (RN83_03240).
Oxaloacetate => (S)-Malate. (S)-Malate + NAD+ <=> Oxaloacetate + NADH + H+ (R00342, EC 1.1.1.37). Catalysed by malate dehydrogenase: RN83_09025.
(2R)-3-Sulfolactate => 3-Sulfopyruvate. (2R)-3-Sulfolactate + NAD+ <=> 3-Sulfopyruvate + NADH + H+ (R07136, EC 1.1.1.37). Catalysed by malate dehydrogenase: RN83_09025.
L-Serine => 5,10-Methylenetetrahydromethanopterin. L-Serine + 5,6,7,8-Tetrahydromethanopterin <=> 5,10-Methylenetetrahydromethanopterin + Glycine + H2O (R09099, EC 2.1.2.1). Catalysed by glycine hydroxymethyltransferase: RN83_02320.
2-Phospho-D-glycerate <=> 3-Phospho-D-glycerate (R01518, EC 5.4.2.11). Catalysed by 2,3-bisphosphoglycerate-dependent phosphoglycerate mutase: gpmA (RN83_02295), RN83_04590; 2,3-bisphosphoglycerate-dependent phosphoglycerate mutase: RN83_02565.

The pathway described above: Methane metabolism - Cutibacterium acnes KCOM 1861 (= ChDC B594)
KEGG pathway cacn00680
Class: Metabolism > Energy metabolism

Modules complete in this genome:
Serine biosynthesis, glycerate-3P => serine (M00020)
